One subsystem of AGORA2 Lactobacillus murinus ASF361, a genome-scale metabolic model of Lactobacillus murinus ASF361, version 2.01: 18 reactions and 2 genes.
Reactions are grouped by the subsystem they have in other AGORA2 strains.

1. Hydrolysis of L-alanyl-L-aspartate, EC 3.4.11.23
   L-alanyl-L-aspartate + H2O ⇌ L-alanine + L-aspartate  (cytoplasm)
   Genes: C822_RS09785 or C822_RS00885

2. Hydrolysis of L-alanyl-L-glutamine, EC 3.4.11.23
   L-alanyl-L-glutamine + H2O ⇌ L-alanine + L-glutamine  (cytoplasm)
   Genes: C822_RS09785 or C822_RS00885

3. Hydrolysis of L-alanyl-L-glutamate, EC 3.4.11.23
   L-alanyl-L-glutamate + H2O ⇌ L-alanine + L-glutamate  (cytoplasm)
   Genes: C822_RS09785 or C822_RS00885

4. Hydrolysis of L-alanylglycine, EC 3.4.11.23
   L-alanylglycine + H2O ⇌ L-alanine + Glycine  (cytoplasm)
   Genes: C822_RS09785 or C822_RS00885

5. Hydrolysis of L-alanyl-L-histidine, EC 3.4.11.23
   L-alanyl-L-histidine + H2O ⇌ L-alanine + L-histidine  (cytoplasm)
   Genes: C822_RS09785 or C822_RS00885

6. Hydrolysis of L-alanyl-L-leucine, EC 3.4.11.23
   L-alanyl-L-leucine + H2O ⇌ L-alanine + L-leucine  (cytoplasm)
   Genes: C822_RS09785 or C822_RS00885

7. Hydrolysis of L-alanyl-L-threonine, EC 3.4.11.23
   L-alanyl-L-threonine + H2O ⇌ L-alanine + L-threonine  (cytoplasm)
   Genes: C822_RS09785 or C822_RS00885

8. Hydrolysis of L-methionyl-L-alanine, EC 3.4.11.23
   H2O + L-methionyl-L-alanine ⇌ L-alanine + L-methionine  (cytoplasm)
   Genes: C822_RS09785 or C822_RS00885

9. Hydrolysis of Glycyl-L-methionine, EC 3.4.11.23
   Glycyl-L-methionine + H2O ⇌ Glycine + L-methionine  (cytoplasm)
   Genes: C822_RS09785 or C822_RS00885

10. Hydrolysis of Glycyl-L-asparagine, EC 3.4.11.23
   Glycyl-L-asparagine + H2O ⇌ L-asparagine + Glycine  (cytoplasm)
   Genes: C822_RS09785 or C822_RS00885

11. Hydrolysis of Glycyl-L-aspartate, EC 3.4.11.23
   Glycyl-L-aspartate + H2O ⇌ L-aspartate + Glycine  (cytoplasm)
   Genes: C822_RS09785 or C822_RS00885

12. Hydrolysis of Glycyl-L-glutamine, EC 3.4.11.23
   Glycyl-L-glutamine + H2O ⇌ L-glutamine + Glycine  (cytoplasm)
   Genes: C822_RS09785 or C822_RS00885

13. Hydrolysis of Glycyl-L-glutamate, EC 3.4.11.23
   Glycyl-L-glutamate + H2O ⇌ L-glutamate + Glycine  (cytoplasm)
   Genes: C822_RS09785 or C822_RS00885

14. Hydrolysis of Glycylleucine, EC 3.4.11.2
   Glycylleucine + H2O ⇌ Glycine + L-leucine  (cytoplasm)
   Genes: C822_RS09785 or C822_RS00885

15. Hydrolysis of Glycylphenylalanine, EC 3.4.11.2
   Glycylphenylalanine + H2O ⇌ Glycine + L-phenylalanine  (cytoplasm)
   Genes: C822_RS09785 or C822_RS00885

16. Hydrolysis of Prolylglycine, EC 3.4.13.18
   Glycylproline + H2O ⇌ Glycine + L-proline  (cytoplasm)
   Genes: C822_RS09785 or C822_RS00885

17. Hydrolysis of Glycyl-L-tyrosine, EC 3.4.11.23
   Glycyl-L-tyrosine + H2O ⇌ Glycine + L-tyrosine  (cytoplasm)
   Genes: C822_RS09785 or C822_RS00885

18. Gly-Cys aminopeptidase
   Gly-Cys + H2O → L-cysteine + Glycine  (cytoplasm)
   Genes: C822_RS09785 or C822_RS00885

Subsystem: Peptide metabolism